filtered-Reactions.tbl (DriesClose/Validation-PaRMMoSaHN): streptorubin B biosynthesis
Organism: an organism or community that the file does not name
47 reactions and 6 genes.

1. Dodecanoyl-[acyl-carrier protein]:malonyl-CoA C-acyltransferase(decarboxylating, oxoacyl- and enoyl-reducing) (rxn05324_c0), EC 1.3.1.9
   H+ + NADH + (2E)-Dodecenoyl-[acp] -> NAD + Dodecanoyl-ACP  (cytosol)
   Genes: KDHFCO_02875 or KDHFCO_09475
   KEGG R04724; MetaNetX MNXR109080

2. dodecanoyl-[acyl-carrier-protein]:malonyl-[acyl-carrier-protein] C-acyltransferase (decarboxylating) (rxn05345_c0), EC 2.3.1.180
   H+ + Dodecanoyl-ACP + Malonyl-acyl-carrierprotein- -> CO2 + 3-oxotetradecanoyl-acp + ACP  (cytosol)
   Genes: KDHFCO_09245 or KDHFCO_09265 or KDHFCO_09475
   KEGG R04726; MetaNetX MNXR109082

3. acetyl-CoA:[acyl-carrier-protein] S-acetyltransferase (rxn05349_c0), EC 2.3.1.180
   Acetyl-CoA + ACP <-> CoA + Acetyl-ACP  (cytosol)
   Genes: KDHFCO_09265 or KDHFCO_09475
   KEGG R01624; MetaNetX MNXR95376

4. Acyl-[acyl-carrier-protein]:malonyl-[acyl-carrier-protein] C-acyltransferase (decarboxylating) (rxn05347_c0), EC 2.3.1.180
   H+ + Malonyl-acyl-carrierprotein- + Acetyl-ACP -> CO2 + Acetoacetyl-ACP + ACP  (cytosol)
   Genes: KDHFCO_09245 or KDHFCO_09265 or KDHFCO_09475
   KEGG R04355; MetaNetX MNXR100912

5. (3R)-3-Hydroxybutanoyl-[acyl-carrier-protein] hydro-lyase (rxn05329_c0), EC 4.2.1.59, 4.2.1.58, 4.2.1.60, 4.2.1.61
   (R)-3-Hydroxybutanoyl-[acyl-carrier protein] -> H2O + But-2-enoyl-[acyl-carrier protein]  (cytosol)
   Genes: KDHFCO_02870 or KDHFCO_09235
   KEGG R04428; MetaNetX MNXR94886

6. Butyryl-[acyl-carrier protein]:malonyl-CoA C-acyltransferase(decarboxylating, oxoacyl- and enoyl-reducing) (rxn05322_c0), EC 1.3.1.9
   H+ + NADH + But-2-enoyl-[acyl-carrier protein] -> NAD + Butyryl-ACP  (cytosol)
   Genes: KDHFCO_02875 or KDHFCO_09475
   KEGG R04429; MetaNetX MNXR108883

7. butyryl-[acyl-carrier protein]:malonyl-[acyl-carrier-protein] C-acyltransferase (decarboxylating) (rxn05346_c0), EC 2.3.1.180
   H+ + Butyryl-ACP + Malonyl-acyl-carrierprotein- -> CO2 + 3-Oxohexanoyl-[acp] + ACP  (cytosol)
   Genes: KDHFCO_09245 or KDHFCO_09265 or KDHFCO_09475
   KEGG R04952; MetaNetX MNXR109245

8. 3-hydroxyacyl-[acyl-carrier-protein] dehydratase (n-C4:0) (rxn07981_c0), EC 4.2.1.59, 4.2.1.58, 4.2.1.60, 4.2.1.61
   (R)-3-Hydroxyacyl-[acyl-carrier protein] <-> H2O + But-2-enoyl-[acyl-carrier protein]  (cytosol)
   Genes: KDHFCO_02870 or KDHFCO_09235

9. (3R)-3-Hydroxybutanoyl-[acyl-carrier-protein] hydro-lyase (rxn05330_c0), EC 4.2.1.59, 4.2.1.58, 4.2.1.60, 4.2.1.61
   D-3-Hydroxyhexanoyl-[acp] <-> H2O + (2E)-Hexenoyl-[acp]  (cytosol)
   Genes: KDHFCO_02870 or KDHFCO_09235 or KDHFCO_09475
   KEGG R04954; MetaNetX MNXR94887

10. Hexanoyl-[acyl-carrier protein]:malonyl-CoA C-acyltransferase(decarboxylating, oxoacyl- and enoyl-reducing) (rxn05326_c0), EC 1.3.1.9
   H+ + NADH + (2E)-Hexenoyl-[acp] -> NAD + Hexanoyl-ACP  (cytosol)
   Genes: KDHFCO_02875 or KDHFCO_09475
   KEGG R04955; MetaNetX MNXR109246

11. hexanoyl-[acyl-carrier protein]:malonyl-[acyl-carrier-protein] C-acyltransferase (decarboxylating) (rxn05350_c0), EC 2.3.1.180
   H+ + Hexanoyl-ACP + Malonyl-acyl-carrierprotein- -> CO2 + 3-oxooctanoyl-acp + ACP  (cytosol)
   Genes: KDHFCO_09245 or KDHFCO_09265 or KDHFCO_09475
   KEGG R04957; MetaNetX MNXR109248

12. (3R)-3-Hydroxypalmitoyl-[acyl-carrier-protein] hydro-lyase (rxn05332_c0), EC 4.2.1.59, 4.2.1.58, 4.2.1.60, 4.2.1.61
   R-3-hydroxypalmitoyl-acyl-carrierprotein- <-> H2O + (2E)-Hexadecenoyl-[acp]  (cytosol)
   Genes: KDHFCO_02870 or KDHFCO_09235 or KDHFCO_09475
   KEGG R04544; MetaNetX MNXR94881

13. Hexadecanoyl-[acyl-carrier protein]:malonyl-CoA C-acyltransferase(decarboxylating, oxoacyl- and enoyl-reducing) (rxn05328_c0), EC 1.3.1.9
   H+ + NADH + (2E)-Hexadecenoyl-[acp] -> NAD + hexadecanoyl-acp  (cytosol)
   Genes: KDHFCO_02875 or KDHFCO_09475
   KEGG R04969; MetaNetX MNXR109258

14. trans hexadecenoyl-[acp] reductase (rxn08392_c0), EC 1.3.1.9
   H+ + NADH + (2E)-Hexadecenoyl-[acp] -> NAD + Palmitoyl-ACP  (cytosol)
   Genes: KDHFCO_02875

15. 3-oxoacyl-[acyl-carrier-protein] synthase (n-C18:0) (rxn08001_c0), EC 2.3.1.179, 2.3.1.41
   H+ + Malonyl-acyl-carrierprotein- + Palmitoyl-ACP -> CO2 + ACP + 3-Oxooctadecanoyl-[acyl-carrier protein]  (cytosol)
   Genes: KDHFCO_09245

16. (3R)-3-Hydroxybutanoyl-[acyl-carrier-protein] hydro-lyase (rxn05333_c0), EC 4.2.1.59, 4.2.1.58, 4.2.1.60, 4.2.1.61
   (R)-3-Hydroxydecanoyl-[acyl-carrier protein] <-> H2O + (2E)-Decenoyl-[acp]  (cytosol)
   Genes: KDHFCO_02870 or KDHFCO_09235 or KDHFCO_09475
   KEGG R04535; MetaNetX MNXR94876

17. Decanoyl-[acyl-carrier protein]:malonyl-CoA C-acyltransferase(decarboxylating, oxoacyl- and enoyl-reducing) (rxn05327_c0), EC 1.3.1.9
   H+ + NADH + (2E)-Decenoyl-[acp] -> NAD + Decanoyl-ACP  (cytosol)
   Genes: KDHFCO_02875 or KDHFCO_09475
   KEGG R04961; MetaNetX MNXR109252

18. Decanoyl-[acyl-carrier protein]:malonyl-[acyl-carrier-protein] C-acyltransferase (decarboxylating) (rxn05348_c0), EC 2.3.1.180
   H+ + Decanoyl-ACP + Malonyl-acyl-carrierprotein- -> CO2 + 3-oxododecanoyl-acp + ACP  (cytosol)
   Genes: KDHFCO_09245 or KDHFCO_09265 or KDHFCO_09475
   KEGG R04963; MetaNetX MNXR109254

19. (3R)-3-Hydroxybutanoyl-[acyl-carrier-protein] hydro-lyase (rxn05334_c0), EC 4.2.1.59, 4.2.1.58, 4.2.1.60, 4.2.1.61
   (R)-3-Hydroxyoctanoyl-[acyl-carrier protein] -> H2O + (2E)-Octenoyl-[acp]  (cytosol)
   Genes: KDHFCO_02870 or KDHFCO_09235 or KDHFCO_09475
   KEGG R04537; MetaNetX MNXR94888

20. Octanoyl-[acyl-carrier protein]:malonyl-CoA C-acyltransferase(decarboxylating, oxoacyl- and enoyl-reducing) (rxn05325_c0), EC 1.3.1.9
   H+ + NADH + (2E)-Octenoyl-[acp] -> NAD + Octanoyl-ACP  (cytosol)
   Genes: KDHFCO_02875 or KDHFCO_09475
   KEGG R04958; MetaNetX MNXR109249

21. Octanoyl-[acyl-carrier protein]:malonyl-[acyl-carrier-protein] C-acyltransferase (decarboxylating) (rxn05343_c0), EC 2.3.1.180
   H+ + Octanoyl-ACP + Malonyl-acyl-carrierprotein- -> CO2 + 3-oxodecanoyl-acp + ACP  (cytosol)
   Genes: KDHFCO_09245 or KDHFCO_09265 or KDHFCO_09475
   KEGG R04960; MetaNetX MNXR109251

22. (3R)-3-Hydroxypalmitoyl-[acyl-carrier-protein] hydro-lyase (rxn05335_c0), EC 4.2.1.59, 4.2.1.58, 4.2.1.60, 4.2.1.61
   HMA <-> H2O + (2E)-Tetradecenoyl-[acp]  (cytosol)
   Genes: KDHFCO_02870 or KDHFCO_09235 or KDHFCO_09475
   KEGG R04568; MetaNetX MNXR94879

23. Tetradecanoyl-[acyl-carrier protein]:malonyl-CoA C-acyltransferase(decarboxylating, oxoacyl- and enoyl-reducing) (rxn05323_c0), EC 1.3.1.9
   H+ + NADH + (2E)-Tetradecenoyl-[acp] -> NAD + Myristoyl-ACP  (cytosol)
   Genes: KDHFCO_02875 or KDHFCO_09475
   KEGG R04966; MetaNetX MNXR109255

24. Tetradecanoyl-[acyl-carrier protein]:malonyl-[acyl-carrier-protein] C-acyltransferase (decarboxylating) (rxn05344_c0), EC 2.3.1.180
   H+ + Myristoyl-ACP + Malonyl-acyl-carrierprotein- -> CO2 + 3-oxohexadecanoyl-acp + ACP  (cytosol)
   Genes: KDHFCO_09245 or KDHFCO_09265 or KDHFCO_09475
   KEGG R04968; MetaNetX MNXR109257

25. acyl-[acyl-carrier-protein]:NAD+ oxidoreductase (rxn05994_c0), EC 1.3.1.9
   H+ + NADH + trans-2,3-Dehydroacyl-[acyl-carrier protein] -> NAD + Acyl-[acyl-carrier protein]  (cytosol)
   Genes: KDHFCO_02875
   KEGG R01403; MetaNetX MNXR106970

26. (3R)-3-Hydroxypalmitoyl-[acyl-carrier protein] hydro-lyase (rxn06698_c0), EC 4.2.1.59, 4.2.1.58, 4.2.1.60, 4.2.1.61
   R-3-hydroxypalmitoyl-acyl-carrierprotein- <-> H2O + 2-Hexadecenoyl-[acyl-carrier protein]  (cytosol)
   Genes: KDHFCO_02870 or KDHFCO_09235

27. rxn07579 (rxn07579_c0), EC 1.3.1.9
   H+ + NADH + (2E)-Octadecenoyl-[acp] -> NAD + Stearoyl-[acyl-carrier protein]  (cytosol)
   Genes: KDHFCO_02875
   KEGG R07765; MetaNetX MNXR111353

28. 3-hydroxyacyl-[acyl-carrier-protein] dehydratase (n-C12:1) (rxn07976_c0), EC 4.2.1.59, 4.2.1.58, 4.2.1.60, 4.2.1.61
   (R)-3-hydroxy-cis-dodec-5-enoyl-[acyl-carrier protein] -> H2O + trans-3-cis-5-dodecenoyl-[acyl-carrier protein]  (cytosol)
   Genes: KDHFCO_02870 or KDHFCO_09235

29. enoyl-[acyl-carrier-protein] reductase (NADH) (n-C12:1) (rxn08386_c0), EC 1.3.1.9
   H+ + NADH + trans-3-cis-5-dodecenoyl-[acyl-carrier protein] <-> NAD + cis-dodec-5-enoyl-[acyl-carrier protein]  (cytosol)
   Genes: KDHFCO_02875

30. 3-oxoacyl-[acyl-carrier-protein] synthase (n-C14:1) (rxn07998_c0), EC 2.3.1.179, 2.3.1.41
   H+ + Malonyl-acyl-carrierprotein- + cis-dodec-5-enoyl-[acyl-carrier protein] -> CO2 + ACP + 3-oxo-cis-myristol-7-eoyl-[acyl-carrier protein]  (cytosol)
   Genes: KDHFCO_09245

31. 3-hydroxyacyl-[acyl-carrier-protein] dehydratase (n-C14:1) (rxn07977_c0), EC 4.2.1.59, 4.2.1.58, 4.2.1.60, 4.2.1.61
   (R)-3-hydroxy-cis-myristol-7-eoyl-[acyl-carrier protein] -> H2O + trans-3-cis-7-myristoleoyl-[acyl-carrier protein]  (cytosol)
   Genes: KDHFCO_02870 or KDHFCO_09235

32. enoyl-[acyl-carrier-protein] reductase (NADH) (n-C14:1) (rxn08390_c0), EC 1.3.1.9
   H+ + NADH + trans-3-cis-7-myristoleoyl-[acyl-carrier protein] <-> NAD + Tetradecenoyl-ACP  (cytosol)
   Genes: KDHFCO_02875

33. 3-oxoacyl-[acyl-carrier-protein] synthase (n-C16:1) (rxn08000_c0), EC 2.3.1.179, 2.3.1.41
   H+ + Malonyl-acyl-carrierprotein- + Tetradecenoyl-ACP -> CO2 + ACP + 3-oxo-cis-palm-9-eoyl-[acyl-carrier protein]  (cytosol)
   Genes: KDHFCO_09245

34. 3-hydroxyacyl-[acyl-carrier-protein] dehydratase (n-C16:1) (rxn07978_c0), EC 4.2.1.59, 4.2.1.58, 4.2.1.60, 4.2.1.61
   (R)-3-hydroxy-cis-palm-9-eoyl-[acyl-carrier protein] -> H2O + trans-3-cis-9-palmitoleoyl-[acyl-carrier protein]  (cytosol)
   Genes: KDHFCO_02870 or KDHFCO_09235

35. enoyl-[acyl-carrier-protein] reductase (NADH) (n-C16:1) (rxn08394_c0), EC 1.3.1.9
   H+ + NADH + trans-3-cis-9-palmitoleoyl-[acyl-carrier protein] <-> NAD + Hexadecenoyl-ACP  (cytosol)
   Genes: KDHFCO_02875

36. 3-oxoacyl-[acyl-carrier-protein] synthase (n-C18:1) (rxn08002_c0), EC 2.3.1.179, 2.3.1.41
   H+ + Malonyl-acyl-carrierprotein- + Hexadecenoyl-ACP -> CO2 + ACP + 3-oxo-cis-vacc-11-enoyl-[acyl-carrier protein]  (cytosol)
   Genes: KDHFCO_09245

37. 3-hydroxyacyl-[acyl-carrier-protein] dehydratase (n-C18:0) (rxn07979_c0), EC 4.2.1.59, 4.2.1.58, 4.2.1.60, 4.2.1.61
   R-3-Hydroxyoctadecanoyl-acyl-carrierprotein- -> H2O + trans-octadec-2-enoyl-[acyl-carrier protein]  (cytosol)
   Genes: KDHFCO_02870 or KDHFCO_09235
   KEGG R07764; MetaNetX MNXR94883

38. 3-hydroxyacyl-[acyl-carrier-protein] dehydratase (n-C18:1) (rxn07980_c0), EC 4.2.1.59, 4.2.1.58, 4.2.1.60, 4.2.1.61
   (R)-3-hydroxy-cis-vacc-11-enoyl-[acyl-carrier protein] -> H2O + trans-3-cis-11-vacceoyl-[acyl-carrier protein]  (cytosol)
   Genes: KDHFCO_02870 or KDHFCO_09235

39. enoyl-[acyl-carrier-protein] reductase (NADH) (n-C18:1) (rxn08398_c0), EC 1.3.1.9
   H+ + NADH + trans-3-cis-11-vacceoyl-[acyl-carrier protein] <-> NAD + Octadecenoyl-ACP  (cytosol)
   Genes: KDHFCO_02875

40. 3-oxoacyl-[acyl-carrier-protein] synthase (n-C12:1) (rxn07997_c0), EC 2.3.1.179, 2.3.1.41
   H+ + Malonyl-acyl-carrierprotein- + cis-dec-3-enoyl-[acyl-carrier protein] -> CO2 + ACP + 3-oxo-cis-dodec-5-enoyl-[acyl-carrier protein]  (cytosol)
   Genes: KDHFCO_09245

41. beta-ketoacyl-ACP synthase (2) (rxn08766_c0), EC 2.3.1.180
   H+ + Acetyl-CoA + Malonyl-acyl-carrierprotein- -> CO2 + CoA + Acetoacetyl-ACP  (cytosol)
   Genes: KDHFCO_09265
   KEGG R10707; MetaNetX MNXR100913

42. b-ketoacyl synthetase (Iso-C14:0) (rxn13667_c0), EC 2.3.1.179, 2.3.1.41
   12 H+ + 8 NADPH + 4 Malonyl-acyl-carrierprotein- + Iso-C6:0 ACP -> 4 H2O + 4 CO2 + 8 NADP + 4 ACP + Iso-C14:0 ACP  (cytosol)
   Genes: KDHFCO_09245

43. b-ketoacyl synthetase (Iso-C15:0) (rxn13668_c0), EC 2.3.1.179, 2.3.1.41
   12 H+ + 8 NADPH + 4 Malonyl-acyl-carrierprotein- + Iso-C7:0 ACP -> 4 H2O + 4 CO2 + 8 NADP + 4 ACP + iso-C15:0 ACP  (cytosol)
   Genes: KDHFCO_09245

44. b-ketoacyl synthetase (C15:0) (rxn13669_c0), EC 2.3.1.179, 2.3.1.41
   15 H+ + 10 NADPH + 5 Malonyl-acyl-carrierprotein- + Fatty Acid (n-C5:0 ACP) -> 5 H2O + 5 CO2 + 10 NADP + 5 ACP + pentadecanoyl-ACP (n-C15:0ACP)  (cytosol)
   Genes: KDHFCO_09245

45. b-ketoacyl synthetase (Iso-C16:0) (rxn13671_c0), EC 2.3.1.179, 2.3.1.41
   15 H+ + 10 NADPH + 5 Malonyl-acyl-carrierprotein- + Iso-C6:0 ACP -> 5 H2O + 5 CO2 + 10 NADP + 5 ACP + Iso-C16:0 ACP  (cytosol)
   Genes: KDHFCO_09245

46. b-ketoacyl synthetase (C17:0) (rxn13673_c0), EC 2.3.1.179, 2.3.1.41
   18 H+ + 12 NADPH + 6 Malonyl-acyl-carrierprotein- + Fatty Acid (n-C5:0 ACP) -> 6 H2O + 6 CO2 + 12 NADP + 6 ACP + heptadecanoyl-ACP (n-C17:0ACP)  (cytosol)
   Genes: KDHFCO_09245

47. MALONYL-ACPDECARBOX-RXN (rxn27984_c0), EC 2.3.1.179, 2.3.1.41
   H+ + Malonyl-acyl-carrierprotein- -> CO2 + Acetyl-ACP  (cytosol)
   Genes: KDHFCO_09245